Model Exported from COBRA Toolbox (emilpaulitz/PCM): Glucosinolate biosynthesis
Organism: an organism or community that the file does not name
6 reactions and 1 gene.

reaction | equation | compartment | EC | gene rule | PMID
R01090: L-Leucine:2-oxoglutarate aminotransferase | alpha-Ketoglutarate, 2-Oxoglutarate + L-Leucine + 0.086095 prot_G00851 => Glutamate + 4-Methyl-2-oxopentanoate | chloroplast | 2.6.1.42 | ATCol_0_3G43990 | -
R01090_REV: L-Leucine:2-oxoglutarate aminotransferase (reversible) | Glutamate + 4-Methyl-2-oxopentanoate + 0.148821 prot_G00851 => alpha-Ketoglutarate, 2-Oxoglutarate + L-Leucine | chloroplast | 2.6.1.42 | ATCol_0_3G43990 | -
R01214: L-Valine:2-oxoglutarate aminotransferase | alpha-Ketoglutarate, 2-Oxoglutarate + L-Valine + 0.0846951 prot_G00851 => Glutamate + 3-Methyl-2-oxobutanoate | chloroplast | 2.6.1.42 | ATCol_0_3G43990 | -
R01214_REV: L-Valine:2-oxoglutarate aminotransferase (reversible) | Glutamate + 3-Methyl-2-oxobutanoate + 0.0598707 prot_G00851 => alpha-Ketoglutarate, 2-Oxoglutarate + L-Valine | chloroplast | 2.6.1.42 | ATCol_0_3G43990 | -
R02199: L-Isoleucine:2-oxoglutarate aminotransferase | alpha-Ketoglutarate, 2-Oxoglutarate + H+, proton + L-Isoleucine + 0.0598707 prot_G00851 => Glutamate + (S)-3-Methyl-2-oxopentanoic acid | chloroplast | 2.6.1.42 | ATCol_0_3G43990 | -
R02199_REV: L-Isoleucine:2-oxoglutarate aminotransferase (reversible) | Glutamate + (S)-3-Methyl-2-oxopentanoic acid + 0.0598707 prot_G00851 => alpha-Ketoglutarate, 2-Oxoglutarate + H+, proton + L-Isoleucine | chloroplast | 2.6.1.42 | ATCol_0_3G43990 | -